EMBL GEMs Arthrobacter castelli DSM 16402: Glutamate metabolism
Organism: Arthrobacter castelli DSM 16402
6 reactions and 8 genes.
The model file names no subsystems; reactions are grouped by the subsystem or pathway that their identifiers have in BiGG, VMH, KEGG or MetaCyc, so a group may be only a fragment of its pathway.

1. Glutaminase (GLUNpp), EC 6.3.5.5
   L-Glutamine + H2O => L-Glutamate + Ammonium  (periplasm)
   Genes: WP_051299196.1

2. Glutamine synthetase (GLNS), EC 6.3.1.2
   ATP + L-Glutamate + Ammonium => ADP + L-Glutamine + H+ + Phosphate  (cytosol)
   Genes: WP_026819623.1

3. Glutaminase (GLUN), EC 6.3.5.5
   L-Glutamine + H2O => L-Glutamate + Ammonium  (cytosol)
   Genes: WP_026819814.1 or WP_051299196.1 or WP_081416782.1

4. Glutamate dehydrogenase  NAD (GLUDxi), EC 1.4.1.4
   L-Glutamate + H2O + NAD+ => 2-Oxoglutarate + H+ + NADH + Ammonium  (cytosol)
   Genes: WP_026818943.1

5. Glutamate dehydrogenase (NADP) (GLUDy), EC 1.4.1.4
   L-Glutamate + H2O + NADP+ <=> 2-Oxoglutarate + H+ + NADPH + Ammonium  (cytosol)
   Genes: WP_026819576.1

6. Glutamate synthase (NADPH) (GLUSy), EC 1.4.1.13
   2-Oxoglutarate + L-Glutamine + H+ + NADPH => 2 L-Glutamate + NADP+  (cytosol)
   Genes: WP_026818549.1 and WP_026818550.1